SRR9205698.asm1 (Gibbons-Lab/2021_microbiome_course_data): Glycolysis / Gluconeogenesis
Organism: an organism or community that the file does not name
29 reactions and 36 genes.
The model file names no subsystems; reactions are grouped by the subsystem or pathway that their identifiers have in BiGG, VMH, KEGG or MetaCyc, so a group may be only a fragment of its pathway.

- Ethanol + NADP+ <-> Acetaldehyde + H+ + NADPH in the cytosol. Alcohol dehydrogenase (ethanol, NADP) (EC 1.1.1.1, 1.1.1.184, 1.1.1.2, 1.1.1.21, 1.1.1.71), encoded by k141_1_87.
- D-Glycerate 2-phosphate <-> H2O + Phosphoenolpyruvate in the cytosol. Enolase (EC 4.2.1.11), encoded by k141_32_236.
- ADP + H+ + Phosphoenolpyruvate -> ATP + Pyruvate in the cytosol. Pyruvate kinase (EC 2.7.1.40), encoded by k141_14_57 or k141_57_8.
- L-Lactate + NAD+ <-> H+ + NADH + Pyruvate in the cytosol. L-lactate dehydrogenase (EC 1.1.1.27), encoded by k141_32_257.
- CoA + NAD+ + Pyruvate -> Acetyl-CoA + CO2 + NADH in the cytosol. Pyruvate dehydrogenase (EC 1.2.1.51, 1.2.4.1, 1.8.1.4, 2.3.1.12), encoded by k141_28_171 or k141_60_1.
- CoA + 2 Oxidized ferredoxin + Pyruvate -> Acetyl-CoA + CO2 + 2 Reduced ferredoxin + H+ in the cytosol. Pyruvate-ferredoxin oxidoreductase (EC 1.2.7.1, 1.2.7.11), encoded by k141_14_28 or (k141_14_28 and k141_28_153 and k141_28_154 and k141_28_155).
- ATP + H2O + Pyruvate -> AMP + 2 H+ + Phosphoenolpyruvate + Phosphate in the cytosol. Phosphoenolpyruvate synthase (EC 2.7.9.2), encoded by k141_39_62.
- D-Glucose 1-phosphate + H2O -> D-Glucose + Phosphate in the cytosol. Glucose-1-phosphatase (EC 3.1.3.10), encoded by k141_33_19.
- D-Glucose (glc__bD_c) <-> D-Glucose (glc__D_c) in the cytosol. Aldose 1-epimerase (glucose), encoded by k141_22_22.
- ATP + D-Glucose -> ADP + D-Glucose 6-phosphate + H+ in the cytosol. Hexokinase (D-glucose:ATP) (EC 2.7.1.1, 2.7.1.2), encoded by k141_17_118 or k141_42_126.
- D-Glucose 6-phosphate + H2O -> D-Glucose + Phosphate in the cytosol. Glucose-6-phosphate phosphatase (EC 3.1.3.58, 3.1.3.9), encoded by k141_33_19.
- D-Glucose 6-phosphate <-> D-Fructose 6-phosphate in the cytosol. Glucose-6-phosphate isomerase (EC 5.3.1.9), encoded by k141_1_221.
- D-Fructose 6-phosphate <-> Dihydroxyacetone + Glyceraldehyde 3-phosphate in the cytosol. Fructose 6-phosphate aldolase (EC 4.1.2), encoded by k141_11_1.
- D-Fructose 1,6-bisphosphate <-> Dihydroxyacetone phosphate + Glyceraldehyde 3-phosphate in the cytosol. Fructose-bisphosphate aldolase (EC 4.1.2.13), encoded by k141_28_117 or k141_32_147.
- Dihydroxyacetone phosphate <-> Glyceraldehyde 3-phosphate in the cytosol. Triose-phosphate isomerase (EC 5.3.1.1), encoded by k141_37_389 or k141_37_72.
- Glyceraldehyde 3-phosphate + NAD+ + Phosphate <-> 3-Phospho-D-glyceroyl phosphate + H+ + NADH in the cytosol. Glyceraldehyde-3-phosphate dehydrogenase (EC 1.2.1.12, 1.2.1.59), encoded by k141_32_349.
- 3-Phospho-D-glycerate + ATP <-> 3-Phospho-D-glyceroyl phosphate + ADP in the cytosol. Phosphoglycerate kinase (EC 2.7.2.3), encoded by k141_37_389.
- Beta D glucose 6 phosphate <-> D-Fructose 6-phosphate in the cytosol. Glucose 6 phosphate isomerase (EC 5.3.1.9), encoded by k141_1_221.
- ATP + D-Fructose 6-phosphate -> ADP + D-Fructose 1,6-bisphosphate + H+ in the cytosol. Phosphofructokinase (EC 2.7.1.11), encoded by k141_1_118 or k141_48_125 or (k141_1_118 and k141_48_125).
- D-Fructose 1,6-bisphosphate + H2O -> D-Fructose 6-phosphate + Phosphate in the cytosol. Fructose-bisphosphatase (EC 3.1.3.11), encoded by k141_14_34.
- Alpha-D-glucose 6 phosphate <-> D-Fructose 6-phosphate in the cytosol. Glucose-6-phosphateisomerase,glycosome, encoded by k141_1_221.
- D-Fructose 1,6-bisphosphate + H+ + Phosphate -> D-Fructose 6-phosphate + Diphosphate in the cytosol. Phosphofructokinase (ppi-dependent (EC 2.7.1.90), encoded by k141_48_125.
- D-Glucose 1-phosphate + H2O -> D-Glucose + Phosphate in the periplasm. Glucose-1-phosphatase (EC 3.1.3.10), encoded by k141_43_4.
- Dihydrolipolprotein H2S2X + NAD+ -> H+ + Lipoylprotein S2X + NADH in the cytosol. Glycine-cleavage complex (EC 1.8.1.4), encoded by k141_28_171 or k141_60_1 or (k141_28_171 and k141_60_1) or (k141_28_171 and k141_32_197 and k141_32_258).
- GTP + Oxaloacetate -> CO2 + GDP + Phosphoenolpyruvate in the cytosol. Phosphoenolpyruvate carboxykinase (GTP) (EC 4.1.1.32), encoded by k141_32_8.
- D-Glucose 1-phosphate <-> Alpha-D-glucose 6 phosphate in the cytosol. Phosphoglucomutase (EC 5.4.2.2, 5.4.2.5), encoded by k141_28_187.
- D-Glycerate 2-phosphate <-> 3-Phospho-D-glycerate in the cytosol. Phosphoglycerate mutase (EC 5.4.2.1, 5.4.2.11, 5.4.2.12), encoded by k141_28_115 or k141_33_60.
- Glycogen C6H10O5 -> Branching glycogen in the cytosol. 1,4-alpha-glucan branching enzyme (glycogen -> bglycogen) (EC 2.4.1.18), encoded by k141_48_23 or k141_60_26.
- Branching glycogen -> Glycogen C6H10O5 in the cytosol. Glycogen debranching enzyme (bglycogen -> glycogen) (EC 2.4.1.18), encoded by k141_37_44.

Genes: k141_1_87, k141_32_236, k141_11_1, k141_28_117, k141_32_147, k141_14_34, k141_33_19, k141_43_4, k141_1_221, k141_22_22, k141_32_349, k141_28_171, k141_60_1, k141_32_197, k141_32_258, k141_48_23, k141_60_26, k141_37_44, k141_17_118, k141_42_126, k141_32_257, k141_32_8, k141_1_118, k141_48_125, k141_28_187, k141_37_389, k141_28_115, k141_33_60, k141_14_28, k141_28_153, k141_28_154, k141_28_155, k141_39_62, k141_14_57, k141_57_8, k141_37_72